# De Novo Triacylglycerol Biosynthesis TG(10:0/i-19:0/19:0) (SMP0032272, PW033171)

Organism: Homo sapiens
Category: Metabolite Pathway / Metabolic

## Summary
A triglyceride (TG, triacylglycerol, TAG, or triacylglyceride) is an ester derived from glycerol and three fatty acids. Triglycerides are the main constituents of body fat in humans and other animals, as well as vegetable fat. They are also present in the blood to enable the bidirectional transference of adipose fat and blood glucose from the liver, and are a major component of human skin oils. (Wikipedia) De novo biosynthesis of triglycerides is also known as the phosphatidic acid pathway, and it is mainly associated with the liver and adipose tissue. All membrane-localized enzymes are coloured dark green in the image. First, dihydroxyacetone phosphate (or glycerone phosphate) from glycolysis is used by the cytosolic enzyme glycerol-3-phosphate dehydrogenase [NAD(+)] to synthesize sn-glycerol 3-phosphate. Second, the mitochondrial outer membrane enzyme glycerol-3-phosphate acyltransferase esterifies an acyl-group to the sn-1 position of sn-glycerol 3-phosphate to form 1-acyl-sn-glycerol 3-phosphate (lysophosphatidic acid or LPA). The next three steps are localized to the endoplasmic reticulum membrane. The enzyme 1-acyl-sn-glycerol-3-phosphate acyltransferase converts LPA into phosphatidic acid (1,2-diacyl-sn-glycerol 3-phosphate) by esterifying an acyl-group to the sn-2 position of the glycerol backbone. Next, magnesium-dependent phosphatidate phosphatase catalyzes the conversion of phosphatidic acid into diacylglycerol. Last, the enzyme diacylglycerol O-acyltransferase synthesizes triacylglycerol from diacylglycerol and a fatty acyl-CoA.

## Reactions
1. NADH + Dihydroxyacetone phosphate + Hydrogen Ion => NAD + Glycerol 3-phosphate; catalysed by Glycerol-3-phosphate dehydrogenase [NAD(+)], cytoplasmic (GPD1)
2. Decanoyl-CoA + Glycerol 3-phosphate => Coenzyme A + LPA(10:0/0:0); catalysed by Glycerol-3-phosphate acyltransferase 1, mitochondrial (GPAM)
3. LPA(10:0/0:0) + Isononadecanoyl-CoA => Coenzyme A + PA(10:0/i-19:0); catalysed by 1-acyl-sn-glycerol-3-phosphate acyltransferase alpha (AGPAT1)
4. PA(10:0/i-19:0) + Water => DG(10:0/i-19:0/0:0) + Phosphate; catalysed by Phosphatidate phosphatase LPIN1 (LPIN1)
5. DG(10:0/i-19:0/0:0) + Nonadecanoyl-CoA => Coenzyme A + TG(10:0/i-19:0/19:0); catalysed by Diacylglycerol O-acyltransferase 1 (DGAT1)

## Linked pathways
Glycolysis via Dihydroxyacetone phosphate

## Proteins
Glycerol-3-phosphate acyltransferase 1, mitochondrial (GPAM, Q9HCL2); Glycerol-3-phosphate dehydrogenase [NAD(+)], cytoplasmic (GPD1, P21695); 1-acyl-sn-glycerol-3-phosphate acyltransferase alpha (AGPAT1, Q99943); Diacylglycerol O-acyltransferase 1 (DGAT1, O75907); Phosphatidate phosphatase LPIN1 (LPIN1, Q14693)

## Metabolites
Coenzyme A; DG(10:0/i-19:0/0:0); Decanoyl-CoA; Dihydroxyacetone phosphate; Glycerol 3-phosphate; Hydrogen Ion; Isononadecanoyl-CoA; LPA(10:0/0:0); NAD; NADH; Nonadecanoyl-CoA; PA(10:0/i-19:0); Phosphate; TG(10:0/i-19:0/19:0); Water

## References
PMID 18238778, PMID 21873652, PMID 16214399, PMID 8944226, PMID 24549054, PMID 7772607, PMID 14702039, PMID 17974005